AGORA2 Klebsiella pneumoniae VAKPC309: Phenylpropanoid biosynthesis
Organism: Klebsiella pneumoniae VAKPC309
4 reactions and 2 genes.
Reactions are grouped by the subsystem they have in other AGORA2 strains.

- Coniferaldehyde + H2O + NADP+ ⇌ Ferulate + 2 H+ + NADPH in the cytoplasm. Coniferyl aldehyde:NADP oxidoreductase, encoded by HK50_RS20850 or WP_002910404.1.
- Coniferaldehyde + H2O + NAD+ ⇌ Ferulate + 2 H+ + NADH in the cytoplasm. Coniferyl aldehyde:NAD oxidoreductase, encoded by WP_002910404.1 or HK50_RS20850.
- H2O + NADP+ + Sinapaldehyde ⇌ 2 H+ + NADPH + Sinapate in the cytoplasm. sinapoyl aldehyde:NADP oxidoreductase, encoded by HK50_RS20850 or WP_002910404.1.
- H2O + NAD+ + Sinapaldehyde ⇌ 2 H+ + NADH + Sinapate in the cytoplasm. sinapoyl aldehyde:NAD oxidoreductase, encoded by WP_002910404.1 or HK50_RS20850.